iECD_1391 (hscotthinton/COBRA-Matlab_Metabolic_Modeling_Course): Unassigned
Organism: an organism or community that the file does not name
28 reactions and 37 genes.

- trans-Aconitate <=> cis-Aconitate in the cytoplasm. aconitate isomerase (spontaneous) (EC 5.3.3.7), spontaneous (no gene).
- S-Adenosyl-L-methionine + trans-Aconitate => S-Adenosyl-L-homocysteine + E-3-carboxy-2-pentenedioate 6-methyl ester in the cytoplasm. Trans-aconitate methyltransferase (EC 2.1.1.144), encoded by ECD_01476.
- applipoprotein + phosphatidylethanolamine (dihexadecanoyl, n-C16:0) => 2-Acyl-sn-glycero-3-phosphoethanolamine (n-C16:0) + lipoprotein in the periplasm. apolipoprotein N-acyltransferase (phosphatidylethanolamine, periplasm), encoded by ECD_00625 and ECD_01646.
- applipoprotein + Phosphatidylglycerol (dihexadecanoyl, n-C16:0) => lipoprotein + 2-Acyl-sn-glycero-3-phosphoglycerol (n-C16:0) in the periplasm. apolipoprotein N-acyltransferase (phosphatidylglycerol, periplasm), encoded by ECD_00625 and ECD_01646.
- ATP + H2O => Phosphate + ADP + H+ in the cytoplasm. ATP maintenance requirement (EC 3.6.1.15, 3.6.1.3, 3.6.1.5), no gene assigned.
- 2 Hydrogen peroxide => 2 H2O + O2 in the cytoplasm. catalase (EC 1.11.1.21, 1.11.1.6), encoded by ECD_01701 or ECD_03828. Closed in the default model.
- ATP + Ammonium + CO2 <=> Carbamoyl phosphate + 2 H+ + ADP in the cytoplasm. Carbamate kinase (EC 2.7.2.2), encoded by ECD_00471 or ECD_00278 or ECD_02707.
- Nicotinamide adenine dinucleotide + Choline => Nicotinamide adenine dinucleotide - reduced + Betaine aldehyde + H+ in the cytoplasm. choline dehydrogenase (EC 1.1.1, 1.1.1.1), encoded by ECD_00267.
- H2O + Betaine aldehyde + Nicotinamide adenine dinucleotide => Nicotinamide adenine dinucleotide - reduced + 2 H+ + Glycine betaine in the cytoplasm. betaine-aldehyde dehydrogenase (EC 1.2.1.8), encoded by ECD_00268.
- H2O + Betaine aldehyde + Nicotinamide adenine dinucleotide phosphate => Nicotinamide adenine dinucleotide phosphate - reduced + 2 H+ + Glycine betaine in the cytoplasm. betaine-aldehyde dehydrogenase (EC 1.2.1.8), encoded by ECD_00268.
- Thiosulfate + Hydrogen cyanide => Thiocyanate + H+ + Sulfite in the cytoplasm. Cyanide sulfurtransferase (EC 2.8.1.1), encoded by ECD_03276.
- Ubiquinone-8 [cytoplasm] + periplasmic protein disulfide isomerase I (reduced) [periplasm] => periplasmic protein disulfide isomerase I (oxidized) [periplasm] + Ubiquinol-8 [cytoplasm]. DsbA protein reoxidation reaction (aerobic), encoded by ECD_03746 and ECD_01160.
- periplasmic protein disulfide isomerase I (reduced) [periplasm] + Menaquinone 8 [cytoplasm] => periplasmic protein disulfide isomerase I (oxidized) [periplasm] + Menaquinol 8 [cytoplasm]. DsbA protein reoxidation reaction (anaerobic), encoded by ECD_03746 and ECD_01160.
- protein disulfide isomerase II (oxidized) + 2 Reduced glutathione => protein disulfide isomerase II (reduced) + Oxidized glutathione in the periplasm. DsbC:glutathione thiotransferase, encoded by ECD_02725.
- fused thiol:disulfide interchange protein (oxidized) + Reduced thioredoxin => fused thiol:disulfide interchange protein (reduced) + Oxidized thioredoxin in the cytoplasm. DsbD reductase, encoded by (ECD_04006 and ECD_02476) or (ECD_04006 and ECD_03659).
- 2 Reduced glutathione + periplasmic disulfide isomerase/thiol-disulphide oxidase (oxidized) => periplasmic disulfide isomerase/thiol-disulphide oxidase (reduced) + Oxidized glutathione in the periplasm. DsbG:glutathione thiotransferase, encoded by ECD_00573.
- 2 flavodoxin semi oxidized + Nicotinamide adenine dinucleotide phosphate - reduced => 2 Flavodoxin reduced + H+ + Nicotinamide adenine dinucleotide phosphate in the cytoplasm. flavodoxin reductase (NADPH), encoded by (ECD_00641 and ECD_03809) or (ECD_02727 and ECD_03809).
- glutaredoxin (oxidized) + 2 Reduced glutathione => Oxidized glutathione + glutaredoxin (reduced) in the cytoplasm. glutaredoxin reductase (EC 1.8.4.2), encoded by ECD_01060 or ECD_03468 or ECD_01624 or ECD_00854.
- Hydrogen peroxide + 2 Reduced glutathione => 2 H2O + Oxidized glutathione in the cytoplasm. glutathione peridoxase (EC 1.11.1.9), encoded by ECD_01679.
- H2O + CO2 <=> Bicarbonate + H+ in the cytoplasm. HCO3 equilibration reaction (EC 4.2.1.1), encoded by ECD_00125 or ECD_00293.
- Phosphate + Oxalureate => Oxamate + Carbamoyl phosphate in the cytoplasm. oxamate transcarbamoylase (EC 2.1.3.5), no gene assigned.
- H2O + Phosphonate => Phosphate + H2 in the periplasm. Phosphonate hydrogenase (periplasm), encoded by ECD_00330.
- H2O + Selenide + ATP => AMP + Phosphate + Selenophosphate in the cytoplasm. Selenophosphate synthase (EC 2.7.9.3), encoded by ECD_01733.
- 2 Superoxide anion + 2 H+ => O2 + Hydrogen peroxide in the cytoplasm. superoxide dismutase (EC 1.15.1.1), encoded by ECD_03794 or ECD_01626. Closed in the default model.
- 2 Superoxide anion + 2 H+ => O2 + Hydrogen peroxide in the periplasm. superoxide dismutase (EC 1.15.1.1), encoded by ECD_01616. Closed in the default model.
- Hydrogen peroxide + Reduced thioredoxin => 2 H2O + Oxidized thioredoxin in the cytoplasm. hydrogen peroxide reductase (thioredoxin) (EC 1.11.1.15, 1.11.1.16), encoded by (ECD_02372 and ECD_03659) or (ECD_02372 and ECD_02476) or ECD_01679.
- Urate + O2 + 2 H2O => CO2 + Hydrogen peroxide + Allantoin in the cytoplasm. uricase (EC 1.7.3.3), no gene assigned.
- flavodoxin-oxidized + Nicotinamide adenine dinucleotide phosphate - reduced + H+ => Nicotinamide adenine dinucleotide phosphate + flavodoxin-reduced in the cytoplasm. flavodoxin reductase NADPH (EC 1.19.1.1, 1.19.1.), encoded by (ECBD_2977 and ECBD_4100) or (ECBD_0842 and ECBD_4100).